Fatty acid synthesis in Streptococcus agalactiae CCUG 49086
Subsystem of AGORA2 Streptococcus agalactiae CCUG 49086, a genome-scale metabolic model of Streptococcus agalactiae CCUG 49086, version 2.01. It holds 120 reactions and 9 genes.

- 10-methyl-undecanoyl-ACP + H+ + Malonyl-[acyl-carrier protein] -> 12-methyl-3-oxo-tridecanoyl-ACP + acyl carrier protein + CO2 in the cytosol. 10-methyl-undecanoyl-ACPmalonyl-[acyl-carrier-protein] C-acyltransferase (decarboxylating) (EC 2.3.1.41), encoded by (SAG0078_RS112470 or SAG0078_RS118575) and SAG0078_RS112445.
- 12-methyl-3-oxo-tridecanoyl-ACP + H+ + NADPH <-> 12-methyl-3-hydroxy-tridecanoyl-ACP + NADP+ in the cytosol. 12-methyl-3-oxo-tridecanoyl-ACPNADP+ oxidoreductase (EC 1.1.1.100), encoded by SAG0078_RS112465 or SAG0078_RS118540.
- 12-methyl-tridecanoyl-ACP + H+ + Malonyl-[acyl-carrier protein] -> 14-methyl-3-oxo-pentadecanoyl-ACP + acyl carrier protein + CO2 in the cytosol. 12-methyl-tridecanoyl-ACPmalonyl-[acyl-carrier-protein] C-acyltransferase (decarboxylating) (EC 2.3.1.41), encoded by SAG0078_RS112445 and (SAG0078_RS112470 or SAG0078_RS118575).
- 14-methyl-3-oxo-pentadecanoyl-ACP + H+ + NADPH <-> 14-methyl-3-hydroxy-pentadecanoyl-ACP + NADP+ in the cytosol. 14-methyl-3-oxo-pentadecanoyl-ACPNADP+ oxidoreductase (EC 1.1.1.100), encoded by SAG0078_RS118540 or SAG0078_RS112465.
- 2-methylpropionyl-ACP,isobutyryl-ACP + H+ + Malonyl-[acyl-carrier protein] -> 4-methyl-3-oxo-pentanoyl-ACP + acyl carrier protein + CO2 in the cytosol. 2-methylpropionyl-ACPmalonyl-[acyl-carrier-protein] C-acyltransferase (decarboxylating) (EC 2.3.1.41), encoded by SAG0078_RS112445 and (SAG0078_RS112470 or SAG0078_RS118575).
- 4-methyl-3-oxo-pentanoyl-ACP + H+ + NADPH <-> 4-methyl-3-hydroxy-pentanoyl-ACP + NADP+ in the cytosol. 4-methyl-3-oxo-pentanoyl-ACPNADP+ oxidoreductase (EC 1.1.1.100), encoded by SAG0078_RS118540 or SAG0078_RS112465.
- 3-methylbutanoyl-ACP,isovaleryl-ACP + H+ + Malonyl-[acyl-carrier protein] -> 5-methyl-3-oxo-hexanoyl-ACP + acyl carrier protein + CO2 in the cytosol. 3-methylbutanoyl-ACPmalonyl-[acyl-carrier-protein] C-acyltransferase (decarboxylating) (EC 2.3.1.41), encoded by (SAG0078_RS118575 or SAG0078_RS112470) and SAG0078_RS112445.
- 5-methyl-3-oxo-hexanoyl-ACP + H+ + NADPH <-> 5-methyl-3-hydroxy-hexanoyl-ACP + NADP+ in the cytosol. 5-methyl-3-oxo-hexanoyl-ACPNADP+ oxidoreductase (EC 1.1.1.100), encoded by SAG0078_RS112465 or SAG0078_RS118540.
- 5-methyl-3-hydroxy-hexanoyl-ACP -> 5-methyl-trans-hex-2-enoyl-ACP + H2O in the cytosol. 5-methyl-3-hydroxy-hexanoyl-ACP hydro-lyase (EC 4.2.1.59), no gene assigned.
- 5-methyl-trans-hex-2-enoyl-ACP + H+ + NADH -> 5-methyl-hexanoyl-ACP + NAD+ in the cytosol. 5-methyl-trans-hex-2-enoyl-ACPNAD+ oxidoreductase (A-specific) (EC 1.3.1.9), no gene assigned.
- 5-methyl-hexanoyl-ACP + H+ + Malonyl-[acyl-carrier protein] -> 7-methyl-3-oxo-octanoyl-ACP + acyl carrier protein + CO2 in the cytosol. 5-methyl-hexanoyl-ACPmalonyl-[acyl-carrier-protein] C-acyltransferase (decarboxylating) (EC 2.3.1.41), encoded by SAG0078_RS112445 and (SAG0078_RS118575 or SAG0078_RS112470).
- 7-methyl-3-oxo-octanoyl-ACP + H+ + NADPH <-> 7-methyl-3-hydroxy-octanoyl-ACP + NADP+ in the cytosol. 7-methyl-3-oxo-octanoyl-ACPNADP+ oxidoreductase (EC 1.1.1.100), encoded by SAG0078_RS112465 or SAG0078_RS118540.
- 7-methyl-3-hydroxy-octanoyl-ACP -> 7-methyl-trans-oct-2-enoyl-ACP + H2O in the cytosol. 7-methyl-3-hydroxy-octanoyl-ACP hydro-lyase (EC 4.2.1.59), no gene assigned.
- 7-methyl-trans-oct-2-enoyl-ACP + H+ + NADH -> 7-methyl-octanoyl-ACP + NAD+ in the cytosol. 7-methyl-trans-oct-2-enoyl-ACPNAD+ oxidoreductase (A-specific) (EC 1.3.1.9), no gene assigned.
- 7-methyl-octanoyl-ACP + H+ + Malonyl-[acyl-carrier protein] -> 9-methyl-3-oxo-decanoyl-ACP + acyl carrier protein + CO2 in the cytosol. 7-methyl-octanoyl-ACPmalonyl-[acyl-carrier-protein] C-acyltransferase (decarboxylating) (EC 2.3.1.41), encoded by SAG0078_RS112445 and (SAG0078_RS112470 or SAG0078_RS118575).
- 9-methyl-3-oxo-decanoyl-ACP + H+ + NADPH <-> 9-methyl-3-hydroxy-decanoyl-ACP + NADP+ in the cytosol. 9-methyl-3-oxo-decanoyl-ACPNADP+ oxidoreductase (EC 1.1.1.100), encoded by SAG0078_RS118540 or SAG0078_RS112465.
- 9-methyl-3-hydroxy-decanoyl-ACP -> 9-methyl-trans-dec-2-enoyl-ACP + H2O in the cytosol. 9-methyl-3-hydroxy-decanoyl-ACP hydro-lyase (EC 4.2.1.59), no gene assigned.
- 9-methyl-trans-dec-2-enoyl-ACP + H+ + NADH -> 9-methyl-decanoyl-ACP + NAD+ in the cytosol. 9-methyl-trans-dec-2-enoyl-ACPNAD+ oxidoreductase (A-specific) (EC 1.3.1.9), no gene assigned.
- 9-methyl-decanoyl-ACP + H+ + Malonyl-[acyl-carrier protein] -> 11-methyl-3-oxo-dodecanoyl-ACP + acyl carrier protein + CO2 in the cytosol. 9-methyl-decanoyl-ACPmalonyl-[acyl-carrier-protein] C-acyltransferase (decarboxylating) (EC 2.3.1.41), encoded by SAG0078_RS112445 and (SAG0078_RS112470 or SAG0078_RS118575).
- 11-methyl-3-oxo-dodecanoyl-ACP + H+ + NADPH <-> 11-methyl-3-hydroxy-dodecanoyl-ACP + NADP+ in the cytosol. 11-methyl-3-oxo-dodecanoyl-ACPNADP+ oxidoreductase (EC 1.1.1.100), encoded by SAG0078_RS112465 or SAG0078_RS118540.
- 11-methyl-3-hydroxy-dodecanoyl-ACP -> 11-methyl-trans-dodec-2-enoyl-ACP + H2O in the cytosol. 11-methyl-3-hydroxy-dodecanoyl-ACP hydro-lyase (EC 4.2.1.59), no gene assigned.
- 11-methyl-trans-dodec-2-enoyl-ACP + H+ + NADH -> 11-methyl-dodecanoyl-ACP + NAD+ in the cytosol. 11-methyl-trans-dodec-2-enoyl-ACPNAD+ oxidoreductase (A-specific) (EC 1.3.1.9), no gene assigned.
- 11-methyl-dodecanoyl-ACP + H+ + Malonyl-[acyl-carrier protein] -> 13-methyl-3-oxo-tetra-decanoyl-ACP + acyl carrier protein + CO2 in the cytosol. 11-methyl-dodecanoyl-ACPmalonyl-[acyl-carrier-protein] C-acyltransferase (decarboxylating) (EC 2.3.1.41), encoded by SAG0078_RS112445 and (SAG0078_RS112470 or SAG0078_RS118575).
- 13-methyl-3-oxo-tetra-decanoyl-ACP + H+ + NADPH <-> 13-methyl-3-hydroxy-tetra-decanoyl-ACP + NADP+ in the cytosol. 13-methyl-3-oxo-tetra-decanoyl-ACPNADP+ oxidoreductase (EC 1.1.1.100), encoded by SAG0078_RS118540 or SAG0078_RS112465.
- 13-methyl-3-hydroxy-tetra-decanoyl-ACP -> 13-methyl-trans-tetra-dec-2-enoyl-ACP + H2O in the cytosol. 13-methyl-3-hydroxy-tetra-decanoyl-ACP hydro-lyase (EC 4.2.1.59), no gene assigned.
- 13-methyl-trans-tetra-dec-2-enoyl-ACP + H+ + NADH -> 13-methyl-tetra-decanoyl-ACP + NAD+ in the cytosol. 13-methyl-trans-tetra-dec-2-enoyl-ACPNAD+ oxidoreductase (A-specific) (EC 1.3.1.9), no gene assigned.
- 13-methyl-tetra-decanoyl-ACP + H+ + Malonyl-[acyl-carrier protein] -> 15-methyl-3-oxo-hexa-decanoyl-ACP + acyl carrier protein + CO2 in the cytosol. 13-methyl-tetra-decanoyl-ACPmalonyl-[acyl-carrier-protein] C-acyltransferase (decarboxylating) (EC 2.3.1.41), encoded by (SAG0078_RS118575 or SAG0078_RS112470) and SAG0078_RS112445.
- 15-methyl-3-oxo-hexa-decanoyl-ACP + H+ + NADPH <-> 15-methyl-3-hydroxy-hexa-decanoyl-ACP + NADP+ in the cytosol. 15-methyl-3-oxo-hexa-decanoyl-ACPNADP+ oxidoreductase (EC 1.1.1.100), encoded by SAG0078_RS118540 or SAG0078_RS112465.
- 15-methyl-3-hydroxy-hexa-decanoyl-ACP -> 15-methyl-trans-hexa-dec-2-enoyl-ACP + H2O in the cytosol. 15-methyl-3-hydroxy-hexa-decanoyl-ACP hydro-lyase (EC 4.2.1.59), no gene assigned.
- 15-methyl-trans-hexa-dec-2-enoyl-ACP + H+ + NADH -> 15-methyl-hexa-decanoyl-ACP + NAD+ in the cytosol. 15-methyl-trans-hexa-dec-2-enoyl-ACPNAD+ oxidoreductase (A-specific) (EC 1.3.1.9), no gene assigned.
- 2-methylbutanoyl-ACP,2-methylbutyryl-ACP + H+ + Malonyl-[acyl-carrier protein] -> 4-methyl-3-oxo-hexanoyl-ACP + acyl carrier protein + CO2 in the cytosol. 4-methyl-3-oxo-hexanoyl-ACPmalonyl-[acyl-carrier-protein] C-acyltransferase (decarboxylating) (EC 2.3.1.41), encoded by SAG0078_RS112445 and (SAG0078_RS118575 or SAG0078_RS112470).
- 4-methyl-3-oxo-hexanoyl-ACP + H+ + NADPH <-> 4-methyl-3-hydroxy-hexanoyl-ACP + NADP+ in the cytosol. 4-methyl-3-oxo-hexanoyl-ACPNADP+ oxidoreductase (EC 1.1.1.100), encoded by SAG0078_RS112465 or SAG0078_RS118540.
- 4-methyl-3-hydroxy-hexanoyl-ACP -> 4-methyl-trans-hex-2-enoyl-ACP + H2O in the cytosol. 4-methyl-3-hydroxy-hexanoyl-ACP hydro-lyase (EC 4.2.1.59), no gene assigned.
- 4-methyl-trans-hex-2-enoyl-ACP + H+ + NADPH -> 4-methyl-hexanoyl-ACP + NADP+ in the cytosol. 4mthex2eACP[c][e]:nad[c]P+ oxidoreductase (A-specific) (EC 1.3.1.10), no gene assigned.
- 4-methyl-hexanoyl-ACP + H+ + Malonyl-[acyl-carrier protein] -> 6-methyl-3-oxo-octanoyl-ACP + acyl carrier protein + CO2 in the cytosol. 4-methyl-hexanoyl-ACPmalonyl-[acyl-carrier-protein] C-acyltransferase (decarboxylating) (EC 2.3.1.41), encoded by (SAG0078_RS118575 or SAG0078_RS112470) and SAG0078_RS112445.
- 6-methyl-3-oxo-octanoyl-ACP + H+ + NADPH <-> 6-methyl-3-hydroxy-octanoyl-ACP + NADP+ in the cytosol. 6-methyl-3-oxo-octanoyl-ACPNADP+ oxidoreductase (EC 1.1.1.100), encoded by SAG0078_RS112465 or SAG0078_RS118540.
- 6-methyl-3-hydroxy-octanoyl-ACP -> 6-methyl-trans-oct-2-enoyl-ACP + H2O in the cytosol. 6-methyl-3-hydroxy-octanoyl-ACP hydro-lyase (EC 4.2.1.59), no gene assigned.
- 6-methyl-trans-oct-2-enoyl-ACP + H+ + NADH -> 6-methyl-octanoyl-ACP + NAD+ in the cytosol. 6-methyl-trans-oct-2-enoyl-ACPNAD+ oxidoreductase (A-specific) (EC 1.3.1.9), no gene assigned.
- 6-methyl-octanoyl-ACP + H+ + Malonyl-[acyl-carrier protein] -> 8-methyl-3-oxo-decanoyl-ACP + acyl carrier protein + CO2 in the cytosol. 6-methyl-octanoyl-ACPmalonyl-[acyl-carrier-protein] C-acyltransferase (decarboxylating) (EC 2.3.1.41), encoded by (SAG0078_RS112470 or SAG0078_RS118575) and SAG0078_RS112445.
- 8-methyl-3-oxo-decanoyl-ACP + H+ + NADPH <-> 8-methyl-3-hydroxy-decanoyl-ACP + NADP+ in the cytosol. 8-methyl-3-oxo-decanoyl-ACPNADP+ oxidoreductase (EC 1.1.1.100), encoded by SAG0078_RS112465 or SAG0078_RS118540.
- 8-methyl-3-hydroxy-decanoyl-ACP -> 8-methyl-trans-dec-2-enoyl-ACP + H2O in the cytosol. 8-methyl-3-hydroxy-decanoyl-ACP hydro-lyase (EC 4.2.1.59), no gene assigned.
- 8-methyl-trans-dec-2-enoyl-ACP + H+ + NADH -> 8-methyl-decanoyl-ACP + NAD+ in the cytosol. 8-methyl-trans-dec-2-enoyl-ACPNAD+ oxidoreductase (A-specific) (EC 1.3.1.9), no gene assigned.
- 8-methyl-decanoyl-ACP + H+ + Malonyl-[acyl-carrier protein] -> 10-methyl-3-oxo-dodecanoyl-ACP + acyl carrier protein + CO2 in the cytosol. 8-methyl-decanoyl-ACPmalonyl-[acyl-carrier-protein] C-acyltransferase (decarboxylating) (EC 2.3.1.41), encoded by SAG0078_RS112445 and (SAG0078_RS112470 or SAG0078_RS118575).
- 10-methyl-3-oxo-dodecanoyl-ACP + H+ + NADPH <-> 10-methyl-3-hydroxy-dodecanoyl-ACP + NADP+ in the cytosol. 10-methyl-3-oxo-dodecanoyl-ACPNADP+ oxidoreductase (EC 1.1.1.100), encoded by SAG0078_RS112465 or SAG0078_RS118540.
- 10-methyl-3-hydroxy-dodecanoyl-ACP -> 10-methyl-trans-dodec-2-enoyl-ACP + H2O in the cytosol. 10-methyl-3-hydroxy-dodecanoyl-ACP hydro-lyase (EC 4.2.1.59), no gene assigned.
- 10-methyl-trans-dodec-2-enoyl-ACP + H+ + NADPH -> 10-methyl-dodecanoyl-ACP + NADP+ in the cytosol. 10mtddec2eACP[c][e]:nad[c]P+ oxidoreductase (A-specific) (EC 1.3.1.10), no gene assigned.
- 10-methyl-dodecanoyl-ACP + H+ + Malonyl-[acyl-carrier protein] -> 12-methyl-3-oxo-tetra-decanoyl-ACP + acyl carrier protein + CO2 in the cytosol. 10-methyl-dodecanoyl-ACPmalonyl-[acyl-carrier-protein] C-acyltransferase (decarboxylating) (EC 2.3.1.41), encoded by (SAG0078_RS112470 or SAG0078_RS118575) and SAG0078_RS112445.
- 12-methyl-3-oxo-tetra-decanoyl-ACP + H+ + NADPH <-> 12-methyl-3-hydroxy-tetra-decanoyl-ACP + NADP+ in the cytosol. 12-methyl-3-oxo-tetra-decanoyl-ACPNADP+ oxidoreductase (EC 1.1.1.100), encoded by SAG0078_RS118540 or SAG0078_RS112465.
- 12-methyl-3-hydroxy-tetra-decanoyl-ACP -> 12-methyl-trans-tetra-dec-2-enoyl-ACP + H2O in the cytosol. 12-methyl-3-hydroxy-tetra-decanoyl-ACP hydro-lyase (EC 4.2.1.59), no gene assigned.
- 12-methyl-trans-tetra-dec-2-enoyl-ACP + H+ + NADH -> 12-methyl-tetra-decanoyl-ACP + NAD+ in the cytosol. 12-methyl-trans-tetra-dec-2-enoyl-ACPNAD+ oxidoreductase (A-specific) (EC 1.3.1.9), no gene assigned.
- 12-methyl-tetra-decanoyl-ACP + H+ + Malonyl-[acyl-carrier protein] -> 14-methyl-3-oxo-hexa-decanoyl-ACP + acyl carrier protein + CO2 in the cytosol. 12-methyl-tetra-decanoyl-ACPmalonyl-[acyl-carrier-protein] C-acyltransferase (decarboxylating) (EC 2.3.1.41), encoded by SAG0078_RS112445 and (SAG0078_RS118575 or SAG0078_RS112470).
- 14-methyl-3-oxo-hexa-decanoyl-ACP + H+ + NADPH <-> 14-methyl-3-hydroxy-hexa-decanoyl-ACP + NADP+ in the cytosol. 14-methyl-3-oxo-hexa-decanoyl-ACPNADP+ oxidoreductase (EC 1.1.1.100), encoded by SAG0078_RS112465 or SAG0078_RS118540.
- 14-methyl-3-hydroxy-hexa-decanoyl-ACP -> 14-methyl-trans-hexa-dec-2-enoyl-ACP + H2O in the cytosol. 14-methyl-3-hydroxy-hexa-decanoyl-ACP hydro-lyase (EC 4.2.1.59), no gene assigned.
- 14-methyl-trans-hexa-dec-2-enoyl-ACP + H+ + NADPH -> 14-methyl-hexa-decanoyl-ACP + NADP+ in the cytosol. 14mtpalm2eACP[c][e]:nad[c]P+ oxidoreductase (A-specific) (EC 1.3.1.10), no gene assigned.
- 4-methyl-pentanoyl-ACP + H+ + Malonyl-[acyl-carrier protein] -> 6-methyl-3-oxo-heptanoyl-ACP + acyl carrier protein + CO2 in the cytosol. 4-methyl-pentanoyl-ACPmalonyl-[acyl-carrier-protein] C-acyltransferase (decarboxylating) (EC 2.3.1.41), encoded by SAG0078_RS112445 and (SAG0078_RS112470 or SAG0078_RS118575).
- 6-methyl-3-oxo-heptanoyl-ACP + H+ + NADPH <-> 6-methyl-3-hydroxy-heptanoyl-ACP + NADP+ in the cytosol. 6-methyl-3-oxo-heptanoyl-ACPNADP+ oxidoreductase (EC 1.1.1.100), encoded by SAG0078_RS118540 or SAG0078_RS112465.
- 6-methyl-heptanoyl-ACP + H+ + Malonyl-[acyl-carrier protein] -> 8-methyl-3-oxo-nonanoyl-ACP + acyl carrier protein + CO2 in the cytosol. 6-methyl-heptanoyl-ACPmalonyl-[acyl-carrier-protein] C-acyltransferase (decarboxylating) (EC 2.3.1.41), encoded by SAG0078_RS112445 and (SAG0078_RS112470 or SAG0078_RS118575).
- 8-methyl-3-oxo-nonanoyl-ACP + H+ + NADPH <-> 8-methyl-3-hydroxy-nonanoyl-ACP + NADP+ in the cytosol. 8-methyl-3-oxo-nonanoyl-ACPNADP+ oxidoreductase (EC 1.1.1.100), encoded by SAG0078_RS112465 or SAG0078_RS118540.
- 8-methyl-nonanoyl-ACP + H+ + Malonyl-[acyl-carrier protein] -> 10-methyl-3-oxo-undecanoyl-ACP + acyl carrier protein + CO2 in the cytosol. 8-methyl-nonanoyl-ACPmalonyl-[acyl-carrier-protein] C-acyltransferase (decarboxylating) (EC 2.3.1.41), encoded by (SAG0078_RS112470 or SAG0078_RS118575) and SAG0078_RS112445.
- 10-methyl-3-oxo-undecanoyl-ACP + H+ + NADPH <-> 10-methyl-3-hydroxy-undecanoyl-ACP + NADP+ in the cytosol. 10-methyl-3-oxo-undecanoyl-ACPNADP+ oxidoreductase (EC 1.1.1.100), encoded by SAG0078_RS118540 or SAG0078_RS112465.
- 2-Methylprop-2-enoyl-CoA + H2O -> (S)-3-Hydroxyisobutyryl-CoA in the cytosol. 3-hydroxyacyl-CoA dehydratase (3-hydroxyisobutyryl-CoA) (EC 4.2.1.17), encoded by WP_000667370.1.
- 2-methylcrotonoyl-CoA(4-) + H2O <-> (2S,3S)-3-hydroxy-2-methylbutanoyl-CoA(4-) in the cytosol. 2-Methylprop-2-enoyl-CoA (2-Methylbut-2-enoyl-CoA) (EC 4.2.1.17), encoded by WP_000667370.1.
- (2S,3S)-3-hydroxy-2-methylbutanoyl-CoA(4-) + NAD+ <-> 2-methylacetoacetyl-CoA(4-) + H+ + NADH in the cytosol. 3-hydroxyacyl-CoA dehydrogenase (2-Methylacetoacetyl-CoA) (EC 1.1.1.35), encoded by (unknown gene and SAG0078_RS114285) or SAG0078_RS114285.
- ATP + CoA + tetradecanoate (n-C14:0) -> AMP + Diphosphate + Tetradecanoyl-CoA (n-C14:0CoA) in the cytosol. Fatty-Acid- Coenzyme A Ligase (Tetradecanoate) (EC 6.2.1.3), encoded by WP_000894041.1 or SAG0078_RS119125.
- ATP + CoA + Hexadecanoate (n-C16:0) -> AMP + Palmitoyl-CoA (n-C16:0CoA) + Diphosphate in the cytosol. C160 Fatty Acid Activation (EC 6.2.1.3), encoded by WP_000894041.1 or SAG0078_RS119125.
- ATP + CoA + Hexadecenoate (n-C16:1) <-> AMP + Hexadecenoyl-CoA (n-C16:1CoA) + Diphosphate in the cytosol. Fatty-Acid- Coenzyme A Ligase (Hexadecenoate), encoded by SAG0078_RS119125 or WP_000894041.1.
- ATP + CoA + octadecanoate (n-C18:0) -> AMP + Diphosphate + Stearoyl-CoA (n-C18:0CoA) in the cytosol. C180 Fatty Acid Activation (EC 6.2.1.3), encoded by WP_000894041.1 or SAG0078_RS119125.
- ATP + CoA + octadecenoate (n-C18:1) -> AMP + Octadecenoyl-CoA (n-C18:1CoA) + Diphosphate in the cytosol. C181 Fatty Acid Activation (EC 6.2.1.3), encoded by SAG0078_RS119125 or WP_000894041.1.
- ATP + CoA + Fatty acid (Anteiso-C15:0) <-> fa4coa,Anteiso-C15:0 CoA Anteisopentadecanoyl-CoA + AMP + Diphosphate in the cytosol. fatty-acid--CoA ligase (ANTEISO15) (EC 6.2.1.3), encoded by WP_000894041.1 or SAG0078_RS119125.
- ATP + CoA + Fatty acid (Anteiso-C17:0) <-> fa12coa,Anteiso-C17:0 CoA Anteisoheptadecanoyl-CoA + AMP + Diphosphate in the cytosol. fatty-acid--CoA ligase (ANTEISO17) (EC 6.2.1.3), encoded by WP_000894041.1 or SAG0078_RS119125.
- ATP + CoA + Fatty acid (Iso-C14:0) <-> AMP + fa1coa,Iso-C14:0 CoA Isotetradecanoyl-CoA + Diphosphate in the cytosol. fatty-acid--CoA ligase (ISO14) (EC 6.2.1.3), encoded by WP_000894041.1 or SAG0078_RS119125.
- ATP + CoA + Fatty acid (Iso-C15:0) <-> AMP + fa3coa,Iso-C15:0 CoA Isopentadecanoyl-CoA + Diphosphate in the cytosol. fatty-acid--CoA ligase (ISO15) (EC 6.2.1.3), encoded by SAG0078_RS119125 or WP_000894041.1.
- ATP + CoA + Fatty acid (iso-C16:0) <-> AMP + fa6coa,Iso-C16:0 CoA Isohexadecanoyl-CoA + Diphosphate in the cytosol. fatty-acid--CoA ligase (ISO16) (EC 6.2.1.3), encoded by WP_000894041.1 or SAG0078_RS119125.
- ATP + CoA + Fatty acid (Iso-C17:0) <-> AMP + fa11coa, Iso-C17:0 CoA Isoheptadecanoyl-CoA + Diphosphate in the cytosol. fatty-acid--CoA ligase (ISO17) (EC 6.2.1.3), encoded by WP_000894041.1 or SAG0078_RS119125.
- Acetoacetyl-CoA + H+ + NADH <-> (S)-3-hydroxybutanoyl-CoA(4-) + NAD+ in the cytosol. 3-hydroxyacyl-CoA dehydrogenase (acetoacetyl-CoA) (EC 1.1.1.35), encoded by (SAG0078_RS114285 and unknown gene) or SAG0078_RS114285.
- (S)-3-hydroxybutanoyl-CoA(4-) <-> crotonoyl-CoA(4-) + H2O in the cytosol. 3-hydroxyacyl-CoA dehydratase (3-hydroxybutanoyl-CoA) (EC 4.2.1.17), encoded by WP_000667370.1.
- 3-Oxohexanoyl-CoA + H+ + NADH <-> (S)-3-Hydroxyhexanoyl-CoA + NAD+ in the cytosol. 3-hydroxyacyl-CoA dehydrogenase (3-oxohexanoyl-CoA) (EC 1.1.1.35), encoded by (unknown gene and SAG0078_RS114285) or SAG0078_RS114285.
- 3-Oxooctanoyl-CoA + H+ + NADH <-> (S)-3-Hydroxyoctanoyl-CoA + NAD+ in the cytosol. 3-hydroxyacyl-CoA dehydrogenase (3-oxooctanoyl-CoA) (EC 1.1.1.35), encoded by (SAG0078_RS114285 and unknown gene) or SAG0078_RS114285.
- (S)-3-Hydroxyoctanoyl-CoA <-> H2O + trans-Oct-2-enoyl-CoA in the cytosol. 3-hydroxyacyl-CoA dehydratase (3-hydroxyoctanoyl-CoA) (EC 4.2.1.17), encoded by WP_000667370.1.
- 3-Oxodecanoyl-CoA + H+ + NADH <-> (S)-3-Hydroxydecanoyl-CoA + NAD+ in the cytosol. 3-hydroxyacyl-CoA dehydrogenase (3-oxodecanoyl-CoA) (EC 1.1.1.35), encoded by (unknown gene and SAG0078_RS114285) or SAG0078_RS114285.
- (S)-3-Hydroxydecanoyl-CoA <-> trans-Dec-2-enoyl-CoA + H2O in the cytosol. 3-hydroxyacyl-CoA dehydratase (3-hydroxydecanoyl-CoA) (EC 4.2.1.17), encoded by WP_000667370.1.
- 3-Oxododecanoyl-CoA + H+ + NADH <-> (S)-3-Hydroxydodecanoyl-CoA + NAD+ in the cytosol. 3-hydroxyacyl-CoA dehydrogenase (3-oxododecanoyl-CoA) (EC 1.1.1.35), encoded by (unknown gene and SAG0078_RS114285) or SAG0078_RS114285.
- (S)-3-Hydroxydodecanoyl-CoA <-> trans-Dodec-2-enoyl-CoA + H2O in the cytosol. 3-hydroxyacyl-CoA dehydratase (3-hydroxydodecanoyl-CoA) (EC 4.2.1.17), encoded by WP_000667370.1.
- 3-Oxotetradecanoyl-CoA + H+ + NADH <-> (S)-3-Hydroxytetradecanoyl-CoA + NAD+ in the cytosol. 3-hydroxyacyl-CoA dehydrogenase (3-oxotetradecanoyl-CoA) (EC 1.1.1.35), encoded by (unknown gene and SAG0078_RS114285) or SAG0078_RS114285.
- (S)-3-Hydroxytetradecanoyl-CoA <-> H2O + trans-Tetradec-2-enoyl-CoA in the cytosol. 3-hydroxyacyl-CoA dehydratase (3-hydroxytetradecanoyl-CoA) (EC 4.2.1.17), encoded by WP_000667370.1.
- 3-oxopalmitoyl-CoA(4-) + H+ + NADH <-> (S)-3-Hydroxyhexadecanoyl-CoA + NAD+ in the cytosol. 3-hydroxyacyl-CoA dehydrogenase (3-oxohexadecanoyl-CoA) (EC 1.1.1.35), encoded by (unknown gene and SAG0078_RS114285) or SAG0078_RS114285.
- (S)-3-Hydroxyhexadecanoyl-CoA <-> H2O + trans-Hexadec-2-enoyl-CoA in the cytosol. 3-hydroxyacyl-CoA dehydratase (3-hydroxyhexadecanoyl-CoA) (EC 4.2.1.17), encoded by WP_000667370.1.
- (3S)-3-Hydroxyadipyl-CoA + NAD+ -> H+ + NADH + 3-Oxoadipyl-CoA in the cytosol. 3-hydroxyadipyl-CoA dehydrogenase (NADH) (EC 1.1.1.35), encoded by (unknown gene and SAG0078_RS114285) or SAG0078_RS114285.
- Acetyl-ACP + H+ + Malonyl-[acyl-carrier protein] -> acyl carrier protein + Acetoacetyl-ACP + CO2 in the cytosol. beta-ketoacyl-ACP synthase (EC 2.3.1.41), encoded by SAG0078_RS112445 and (SAG0078_RS118575 or SAG0078_RS112470).
- Acetoacetyl-ACP + H+ + NADPH <-> (3R)-3-Hydroxyacyl-[acyl-carrier protein] + NADP+ in the cytosol. 3-oxoacyl-[acyl-carrier-protein] reductase (n-C4:0) (EC 1.1.1.100), encoded by SAG0078_RS112465 or SAG0078_RS118540.
- (3R)-3-Hydroxyacyl-[acyl-carrier protein] -> But-2-enoyl-[acyl-carrier protein] + H2O in the cytosol. 3-hydroxyacyl-[acyl-carrier-protein] dehydratase (n-C4:0) (EC 4.2.1.59), no gene assigned.
- But-2-enoyl-[acyl-carrier protein] + H+ + NADH -> Butyryl-ACP (n-C4:0ACP) + NAD+ in the cytosol. enoyl-[acyl-carrier-protein] reductase (NADH) (n-C4:0) (EC 1.3.1.9), no gene assigned.
- Butyryl-ACP (n-C4:0ACP) + H+ + Malonyl-[acyl-carrier protein] -> 3-Oxohexanoyl-[acyl-carrier protein] + acyl carrier protein + CO2 in the cytosol. 3-oxoacyl-[acyl-carrier-protein] synthase (n-C6:0) (EC 2.3.1.41), encoded by (SAG0078_RS112470 or SAG0078_RS118575) and SAG0078_RS112445.
- 3-Oxohexanoyl-[acyl-carrier protein] + H+ + NADPH <-> (R)-3-Hydroxyhexanoyl-[acyl-carrier protein] + NADP+ in the cytosol. 3-oxoacyl-[acyl-carrier-protein] reductase (n-C6:0) (EC 1.1.1.100), encoded by SAG0078_RS112465 or SAG0078_RS118540.
- (R)-3-Hydroxyhexanoyl-[acyl-carrier protein] -> H2O + trans-Hex-2-enoyl-[acyl-carrier protein] in the cytosol. 3-hydroxyacyl-[acyl-carrier-protein] dehydratase (n-C6:0) (EC 4.2.1.59), no gene assigned.
- H+ + NADH + trans-Hex-2-enoyl-[acyl-carrier protein] -> Hexanoyl-ACP (n-C6:0ACP) + NAD+ in the cytosol. enoyl-[acyl-carrier-protein] reductase (NADH) (n-C6:0) (EC 1.3.1.9), no gene assigned.
- H+ + Hexanoyl-ACP (n-C6:0ACP) + Malonyl-[acyl-carrier protein] -> 3-Oxooctanoyl-[acyl-carrier protein] + acyl carrier protein + CO2 in the cytosol. 3-oxoacyl-[acyl-carrier-protein] synthase (n-C8:0) (EC 2.3.1.41), encoded by SAG0078_RS112445 and (SAG0078_RS118575 or SAG0078_RS112470).
- 3-Oxooctanoyl-[acyl-carrier protein] + H+ + NADPH <-> (R)-3-Hydroxyoctanoyl-[acyl-carrier protein] + NADP+ in the cytosol. 3-oxoacyl-[acyl-carrier-protein] reductase (n-C8:0) (EC 1.1.1.100), encoded by SAG0078_RS118540 or SAG0078_RS112465.
- (R)-3-Hydroxyoctanoyl-[acyl-carrier protein] -> H2O + trans-Oct-2-enoyl-[acyl-carrier protein] in the cytosol. 3-hydroxyacyl-[acyl-carrier-protein] dehydratase (n-C8:0) (EC 4.2.1.59), no gene assigned.
- H+ + NADH + trans-Oct-2-enoyl-[acyl-carrier protein] -> NAD+ + Octanoyl-ACP (n-C8:0ACP) in the cytosol. enoyl-[acyl-carrier-protein] reductase (NADH) (n-C8:0) (EC 1.3.1.9), no gene assigned.
- H+ + Malonyl-[acyl-carrier protein] + Octanoyl-ACP (n-C8:0ACP) -> 3-Oxodecanoyl-[acyl-carrier protein] + acyl carrier protein + CO2 in the cytosol. 3-oxoacyl-[acyl-carrier-protein] synthase (n-C10:0) (EC 2.3.1.41), encoded by (SAG0078_RS112470 or SAG0078_RS118575) and SAG0078_RS112445.
- 3-Oxodecanoyl-[acyl-carrier protein] + H+ + NADPH <-> (R)-3-Hydroxydecanoyl-[acyl-carrier protein] + NADP+ in the cytosol. 3-oxoacyl-[acyl-carrier-protein] reductase (n-C10:0) (EC 1.1.1.100), encoded by SAG0078_RS118540 or SAG0078_RS112465.
- (R)-3-Hydroxydecanoyl-[acyl-carrier protein] -> H2O + trans-Dec-2-enoyl-[acyl-carrier protein] in the cytosol. 3-hydroxyacyl-[acyl-carrier-protein] dehydratase (n-C10:0) (EC 4.2.1.59), no gene assigned.
- H+ + NADH + trans-Dec-2-enoyl-[acyl-carrier protein] -> Decanoyl-ACP (n-C10:0ACP) + NAD+ in the cytosol. enoyl-[acyl-carrier-protein] reductase (NADH) (n-C10:0) (EC 1.3.1.9), no gene assigned.
- Decanoyl-ACP (n-C10:0ACP) + H+ + Malonyl-[acyl-carrier protein] -> 3-Oxododecanoyl-[acyl-carrier protein] + acyl carrier protein + CO2 in the cytosol. 3-oxoacyl-[acyl-carrier-protein] synthase (n-C12:0) (EC 2.3.1.41), encoded by (SAG0078_RS118575 or SAG0078_RS112470) and SAG0078_RS112445.
- 3-Oxododecanoyl-[acyl-carrier protein] + H+ + NADPH <-> (R)-3-Hydroxydodecanoyl-[acyl-carrier protein] + NADP+ in the cytosol. 3-oxoacyl-[acyl-carrier-protein] reductase (n-C12:0) (EC 1.1.1.100), encoded by SAG0078_RS112465 or SAG0078_RS118540.
- (R)-3-Hydroxydodecanoyl-[acyl-carrier protein] -> H2O + trans-Dodec-2-enoyl-[acyl-carrier protein] in the cytosol. 3-hydroxyacyl-[acyl-carrier-protein] dehydratase (n-C12:0) (EC 4.2.1.59), no gene assigned.
- H+ + NADH + trans-Dodec-2-enoyl-[acyl-carrier protein] -> Dodecanoyl-ACP (n-C12:0ACP) + NAD+ in the cytosol. enoyl-[acyl-carrier-protein] reductase (NADH) (n-C12:0) (EC 1.3.1.9), no gene assigned.
- Dodecanoyl-ACP (n-C12:0ACP) + H+ + Malonyl-[acyl-carrier protein] -> 3-Oxotetradecanoyl-[acyl-carrier protein] + acyl carrier protein + CO2 in the cytosol. 3-oxoacyl-[acyl-carrier-protein] synthase (n-C14:0) (EC 2.3.1.41), encoded by (SAG0078_RS112470 or SAG0078_RS118575) and SAG0078_RS112445.
- 3-Oxotetradecanoyl-[acyl-carrier protein] + H+ + NADPH <-> (R)-3-Hydroxytetradecanoyl-[acyl-carrier protein] + NADP+ in the cytosol. 3-oxoacyl-[acyl-carrier-protein] reductase (n-C14:0) (EC 1.1.1.100), encoded by SAG0078_RS118540 or SAG0078_RS112465.
- (R)-3-Hydroxytetradecanoyl-[acyl-carrier protein] -> H2O + trans-Tetradec-2-enoyl-[acyl-carrier protein] in the cytosol. 3-hydroxyacyl-[acyl-carrier-protein] dehydratase (n-C14:0) (EC 4.2.1.59), no gene assigned.
- H+ + NADH + trans-Tetradec-2-enoyl-[acyl-carrier protein] -> Myristoyl-ACP (n-C14:0ACP) + NAD+ in the cytosol. enoyl-[acyl-carrier-protein] reductase (NADH) (n-C14:0) (EC 1.3.1.9), no gene assigned.
- H+ + Malonyl-[acyl-carrier protein] + Myristoyl-ACP (n-C14:0ACP) -> 3-Oxohexadecanoyl-[acyl-carrier protein] + acyl carrier protein + CO2 in the cytosol. 3-oxoacyl-[acyl-carrier-protein] synthase (n-C16:0) (EC 2.3.1.41), encoded by (SAG0078_RS112470 or SAG0078_RS118575) and SAG0078_RS112445.
- 3-Oxohexadecanoyl-[acyl-carrier protein] + H+ + NADPH <-> R-3-hydroxypalmitoyl-[acyl-carrier protein] + NADP+ in the cytosol. 3-oxoacyl-[acyl-carrier-protein] reductase (n-C16:0) (EC 1.1.1.100), encoded by SAG0078_RS118540 or SAG0078_RS112465.
- R-3-hydroxypalmitoyl-[acyl-carrier protein] -> H2O + trans-Hexadec-2-enoyl-[acyl-carrier protein] in the cytosol. 3-hydroxyacyl-[acyl-carrier-protein] dehydratase (n-C16:0) (EC 4.2.1.59), no gene assigned.
- H+ + NADH + trans-Hexadec-2-enoyl-[acyl-carrier protein] -> NAD+ + Palmitoyl-ACP (n-C16:0ACP) in the cytosol. enoyl-[acyl-carrier-protein] reductase (NADH) (n-C16:0) (EC 1.3.1.9), no gene assigned.
- H+ + Malonyl-[acyl-carrier protein] + Palmitoyl-ACP (n-C16:0ACP) -> 3-Oxooctadecanoyl-[acyl-carrier protein] + acyl carrier protein + CO2 in the cytosol. 3-oxoacyl-[acyl-carrier-protein] synthase (n-C18:0) (EC 2.3.1.41), encoded by (SAG0078_RS118575 or SAG0078_RS112470) and SAG0078_RS112445.
- 3-Oxooctadecanoyl-[acyl-carrier protein] + H+ + NADPH <-> (R)-3-Hydroxyoctadecanoyl-[acyl-carrier protein] + NADP+ in the cytosol. 3-oxoacyl-[acyl-carrier-protein] reductase (n-C18:0) (EC 1.1.1.100), encoded by SAG0078_RS118540 or SAG0078_RS112465.
- (R)-3-Hydroxyoctadecanoyl-[acyl-carrier protein] -> H2O + trans-octadec-2-enoyl-[acyl-carrier protein] in the cytosol. 3-hydroxyacyl-[acyl-carrier-protein] dehydratase (n-C18:0) (EC 4.2.1.59), no gene assigned.
- H+ + NADH + trans-octadec-2-enoyl-[acyl-carrier protein] -> NAD+ + Octadecanoyl-ACP (n-C18:0ACP) in the cytosol. enoyl-[acyl-carrier-protein] reductase (NADH) (n-C18:0) (EC 1.3.1.9), no gene assigned.